426430.24 (emmamglass/PATHGENN): Peptidoglycan biosynthesis
Organism: Staphylococcus aureus subsp. aureus str. Newman
9 reactions and 10 genes.
The model file names no subsystems; reactions are grouped by the subsystem or pathway that their identifiers have in BiGG, VMH, KEGG or MetaCyc, so a group may be only a fragment of its pathway.
Identifiers like sau:SA0876 are KEGG genes, often of other species, which seem to stand in for this genome's matching genes.

- L-Lysine + UDP-N-acetylmuramoyl-L-alanyl-D-glutamate + ATP → UDP-N-acetylmuramoyl-L-alanyl-D-glutamyl-L-lysine + ADP + Phosphate + H+ in the cytosol. Udp-N-Acetylmuramoyl-L-Alanyl-D-Glutamate:L-Lysine Gamma-Ligase (Adp-Forming) (EC 6.3.2.7), encoded by sau:SA0876.
- ATP + Ala-Ala + UDP-N-acetylmuramoyl-L-alanyl-D-glutamyl-L-lysine ⇌ UDP-N-acetylmuramoyl-L-alanyl-D-glutamyl-L-lysyl-D-alanyl-D-alanine + ADP + Phosphate + H+ in the cytosol. Udp-N-Acetylmuramoyl-L-Alanyl-D-Glutamyl-L-Lysine:Alanyl-D-Alanine Ligase (Adp-Forming) (EC 6.3.2.10), encoded by hmo:HM1_1592 or slac:SKTS_14590 or sac:SACOL2073 or halk:CUU95_12670.
- Bactoprenyl diphosphate + H2O → Undecaprenylphosphate + Phosphate + 2 H+ in the cytosol. Undecaprenyl-diphosphate phosphohydrolase (EC 3.6.1.27), encoded by sax:USA300HOU_0706 or sac:SACOL1452 or marr:BKP56_04520.
- UDPMurAc(oyl-L-Ala-D-gamma-Glu-L-Lys-D-Ala-D-Ala) + Undecaprenylphosphate ⇌ MurAc(oyl-L-Ala-D-gamma-Glu-L-Lys-D-Ala-D-Ala)-diphospho- undecaprenol + UMP in the cytosol. Udpmurac(Oyl-L-Ala-D-Gamma-Glu-L-Lys-D-Ala-D-Ala):Undecaprenyl-Phosphate Phospho-N-Acetylmuramoyl-Pentapeptide-Transferase (EC 2.7.8.13), encoded by sau:SA1025.
- Undecaprenylphosphate + UDP-N-acetylmuramoyl-L-alanyl-D-glutamyl-6-carboxy-L-lysyl-D-alanyl- D-alanine ⇌ Undecaprenyl-diphospho-N-acetylmuramoyl-L-alanyl-D-glutamyl-meso-2-6-diaminopimeloyl-D-alanyl-D-alanine + UMP in the cytosol. Udp-N-Acetylmuramoyl-L-Alanyl-Gamma-D-Glutamyl-Meso-2,6-Diaminopimeloyl-D-Alanyl-D-Alanine:Undecaprenyl-Phosphate Phospho-N-Acetylmuramoyl-Pentapeptide-Transferase (EC 2.7.8.13), encoded by sau:SA1025.
- Undecaprenyl-diphospho-N-acetylmuramoyl-L-alanyl-D-glutamyl-meso-2-6-diaminopimeloyl-D-alanyl-D-alanine + UDP-N-acetylglucosamine ⇌ Undecaprenyl-diphospho-N-acetylmuramoyl--N-acetylglucosamine-L-ala-D-glu-meso-2-6-diaminopimeloyl-D-ala-D-ala + UDP in the cytosol. Udp-N-Acetyl-D-Glucosamine:Undecaprenyl-Diphospho-N-Acetylmuramoyl-L-Alanyl-Gamma-D-Glutamyl-Meso-2,6-Diaminopimeloyl-D-Alanyl-D-Alanine 4-Beta-N-Acetylglucosaminlytransferase (EC 2.4.1.227), encoded by sam:MW1307.
- UDP-N-acetylglucosamine + MurAc(oyl-L-Ala-D-gamma-Glu-L-Lys-D-Ala-D-Ala)-diphospho- undecaprenol ⇌ Undecaprenyl-diphospho-N-acetylmuramoyl-(N-acetylglucosamine)-L-alanyl-gamma-D-glutamyl-L-lysyl-D-alanyl-D-alanine + UDP in the cytosol. Udp-N-Acetyl-D-Glucosamine:N-Acetyl-Alpha-D-Muramyl(Oyl-L-Ala-Gamma-D-Glu-L-Lys-D-Ala-D-Ala)-Diphosphoundecaprenol 4-Beta-N-Acetylglucosaminlytransferase (EC 2.4.1.227), encoded by sam:MW1307.
- ATP + L-Lysine + UDP-N-acetylmuramoyl-L-alanyl-D-glutamate → UDP-N-acetylmuramoyl-L-alanyl-gamma-D-glutamyl-L-lysine + ADP + Phosphate + H+ in the cytosol. UDP-N-acetylmuramoyl-L-alanyl-D-glutamate:L-lysine ligase (EC 6.3.2.7), no gene assigned.
- UDP-N-acetylmuramoyl-L-alanyl-gamma-D-glutamyl-L-lysine + ATP + Ala-Ala → UDPMurAc(oyl-L-Ala-D-gamma-Glu-L-Lys-D-Ala-D-Ala) + ADP + Phosphate + H+ in the cytosol. UDP-N-acetylmuramoyl-L-alanyl-D-glutamyl-L-lysine:alanyl-D-alanine (EC 6.3.2.10), no gene assigned.

Genes: sau:SA0876, hmo:HM1_1592, slac:SKTS_14590, sac:SACOL2073, halk:CUU95_12670, sax:USA300HOU_0706, sac:SACOL1452, marr:BKP56_04520, sau:SA1025, sam:MW1307